One subsystem of LF82 (PaulineGHG/aucomana), a genome-scale metabolic model of an organism or community that the file does not name: 4 reactions and 4 genes.

1. 3-demethylubiquinone-9 3-methyltransferase
   S-adenosyl-L-methionine + 3-demethylubiquinol-9 → H+ + ubiquinol-9 + S-adenosyl-L-homocysteine  (cytosol)
   Genes: LF82_2352

2. solanesyl-diphosphate:4-hydroxybenzoate nonaprenyltransferase
   all-trans-nonaprenyl diphosphate + 4-Hydroxybenzoate → 4-hydroxy-3-nonaprenylbenzoate + diphosphate  (cytosol)
   Genes: LF82_2346

3. Phenylacrylic acid decarboxylase
   4-hydroxy-3-nonaprenylbenzoate + H+ → 2-nonaprenylphenol + CO2  (cytosol)
   Genes: LF82_2349

4. RXN-9239
   2-nonaprenylphenol + dioxygen + NADPH + H+ → 3-(all-trans-nonaprenyl)benzene-1,2-diol + H2O + NADP+  (cytosol)
   Genes: LF82_2347

Genes: LF82_2352, LF82_2346, LF82_2349, LF82_2347

Subsystem: ubiquinol-9 biosynthesis (prokaryotic)